Lactobacillus rhamnosus strain AMC010 (Tjmoutinho/Lactobacillus): D-Glutamine and D-glutamate metabolism
Organism: Lacticaseibacillus rhamnosus
3 reactions and 4 genes.
The model file names no subsystems; reactions are grouped by the subsystem or pathway that their identifiers have in BiGG, VMH, KEGG or MetaCyc, so a group may be only a fragment of its pathway.

reaction | equation | compartment | EC | gene rule | PMID
glutamate racemase | L-Glutamate <=> D-Glutamate | cytosol | 5.1.1.3 | 47715_._246_._peg_._2085 or 47715_._246_._peg_._2962 | -
UDP-N-acetylmuramoyl-L-alanine:D-glutamate ligase(ADP-forming) | ATP + D-Glutamate + UDP-N-acetylmuramoyl-L-alanine => ADP + Phosphate + H+ + UDP-N-acetylmuramoyl-L-alanyl-D-glutamate | cytosol | 6.3.2.9 | 47715_._246_._peg_._529 or 47715_._246_._peg_._530 | -
UDP-N-acetylmuramate:L-alanine ligase (ADP-forming) | ATP + L-Alanine + UDP-MurNAc => ADP + Phosphate + H+ + UDP-N-acetylmuramoyl-L-alanine | cytosol | 6.3.2.8 | - | -